One subsystem of AGORA2 Escherichia coli KTE229, a genome-scale metabolic model of Escherichia coli KTE229, version 2.01: 1134 reactions (part 6 of 6).

reaction | equation | compartment | EC | gene rule | PMID
SCH 57871 diffusion extracellular to periplasm | SCH 57871 [extracellular space] <=> SCH 57871 [periplasm] | several | - | - | -
selenite diffusion extracellular to periplasm | selenite [extracellular space] <=> selenite [periplasm] | several | - | - | -
selenate diffusion extracellular to periplasm | selenate [extracellular space] <=> selenate [periplasm] | several | - | - | -
D-serine diffusion extracellular to periplasm | D-serine [extracellular space] <=> D-serine [periplasm] | several | - | - | -
d_Serine transport via proton symport, periplasmatic | H+ [periplasm] + D-serine [periplasm] <=> H+ [cytosol] + D-serine [cytosol] | several | - | - | -
L-serine diffusion extracellular to periplasm | L-serine [extracellular space] <=> L-serine [periplasm] | several | - | - | -
Major Facilitator (Mfs) Tcdb:2.A.18.8.1, periplasmatic | H+ [periplasm] + L-serine [periplasm] => H+ [cytosol] + L-serine [cytosol] | several | - | - | -
Major Facilitator (Mfs) Tcdb:2.A.1.44.1, periplasmatic | L-serine [periplasm] <=> L-serine [cytosol] | several | - | - | -
Nw 1689 Acyl Glucuronide diffusion extracellular to periplasm | Nw 1689 Acyl Glucuronide [extracellular space] <=> Nw 1689 Acyl Glucuronide [periplasm] | several | - | - | -
Glucuronate transport in via proton symport Nw 1689 Acyl Glucuronide, periplasmatic | H+ [periplasm] + Nw 1689 Acyl Glucuronide [periplasm] => H+ [cytosol] + Nw 1689 Acyl Glucuronide [cytosol] | several | - | - | -
beta-glucuronidase reaction product export Nw 1689 (N-Dealkylated Safinamide), periplasmatic | Nw 1689 (N-Dealkylated Safinamide) [cytosol] => Nw 1689 (N-Dealkylated Safinamide) [periplasm] | several | - | - | -
Nw 1689 (N-Dealkylated Safinamide) diffusion extracellular to periplasm | Nw 1689 (N-Dealkylated Safinamide) [extracellular space] <=> Nw 1689 (N-Dealkylated Safinamide) [periplasm] | several | - | - | -
Sulfathiazole Glucuronide diffusion extracellular to periplasm | Sulfathiazole Glucuronide [extracellular space] <=> Sulfathiazole Glucuronide [periplasm] | several | - | - | -
Glucuronate transport in via proton symport Sulfathiazole Glucuronide, periplasmatic | H+ [periplasm] + Sulfathiazole Glucuronide [periplasm] => H+ [cytosol] + Sulfathiazole Glucuronide [cytosol] | several | - | - | -
beta-glucuronidase reaction product export Sulfathiazole, periplasmatic | Sulfathiazole [cytosol] => Sulfathiazole [periplasm] | several | - | - | -
Sulfathiazole diffusion extracellular to periplasm | Sulfathiazole [extracellular space] <=> Sulfathiazole [periplasm] | several | - | - | -
Siroheme diffusion extracellular to periplasm | Siroheme [extracellular space] <=> Siroheme [periplasm] | several | - | - | -
Siroheme transport via ABC system, periplasmatic | ATP [cytosol] + H2O [cytosol] + Siroheme [periplasm] => ADP [cytosol] + H+ [cytosol] + phosphate [cytosol] + Siroheme [cytosol] | several | - | - | -
simvastatin-acyl-glucuronide diffusion extracellular to periplasm | simvastatin-acyl-glucuronide [extracellular space] <=> simvastatin-acyl-glucuronide [periplasm] | several | - | - | -
Glucuronate transport in via proton symport simvastatin-acyl-glucuronide, periplasmatic | H+ [periplasm] + simvastatin-acyl-glucuronide [periplasm] => H+ [cytosol] + simvastatin-acyl-glucuronide [cytosol] | several | - | - | -
2-Sulfamoylacetylphenol Glucuronide diffusion extracellular to periplasm | 2-Sulfamoylacetylphenol Glucuronide [extracellular space] <=> 2-Sulfamoylacetylphenol Glucuronide [periplasm] | several | - | - | -
Glucuronate transport in via proton symport 2-Sulfamoylacetylphenol Glucuronide, periplasmatic | H+ [periplasm] + 2-Sulfamoylacetylphenol Glucuronide [periplasm] => H+ [cytosol] + 2-Sulfamoylacetylphenol Glucuronide [cytosol] | several | - | - | -
beta-glucuronidase reaction product export 2-Sulfamoylacetylphenol, periplasmatic | 2-Sulfamoylacetylphenol [cytosol] => 2-Sulfamoylacetylphenol [periplasm] | several | - | - | -
2-Sulfamoylacetylphenol diffusion extracellular to periplasm | 2-Sulfamoylacetylphenol [extracellular space] <=> 2-Sulfamoylacetylphenol [periplasm] | several | - | - | -
beta-glucuronidase reaction product export simvastatin dihydroxy acid form, periplasmatic | simvastatin dihydroxy acid form [cytosol] => simvastatin dihydroxy acid form [periplasm] | several | - | - | -
simvastatin dihydroxy acid form diffusion extracellular to periplasm | simvastatin dihydroxy acid form [extracellular space] <=> simvastatin dihydroxy acid form [periplasm] | several | - | - | -
SN38 glucuronide diffusion extracellular to periplasm | SN38 glucuronide [extracellular space] <=> SN38 glucuronide [periplasm] | several | - | - | -
Glucuronate transport in via proton symport SN38 glucuronide, periplasmatic | H+ [periplasm] + SN38 glucuronide [periplasm] => H+ [cytosol] + SN38 glucuronide [cytosol] | several | - | - | -
beta-glucuronidase reaction product export SN-38 (active metabolite of irinotecan), periplasmatic | SN-38 [cytosol] => SN-38 [periplasm] | several | - | - | -
SN-38 diffusion extracellular to periplasm | SN-38 [extracellular space] <=> SN-38 [periplasm] | several | - | - | -
sulfate diffusion extracellular to periplasm | sulfate [extracellular space] <=> sulfate [periplasm] | several | - | - | -
sulfate transport in via proton symport, periplasmatic | H+ [periplasm] + sulfate [periplasm] <=> H+ [cytosol] + sulfate [cytosol] | several | - | - | -
sulfate transport via ABC system, periplasmatic | ATP [cytosol] + H2O [cytosol] + sulfate [periplasm] => ADP [cytosol] + H+ [cytosol] + phosphate [cytosol] + sulfate [cytosol] | several | 3.6.3.25 | - | -
Spermidine diffusion extracellular to periplasm | Spermidine [extracellular space] <=> Spermidine [periplasm] | several | - | - | -
spermidine transport via ABC system, periplasmatic | ATP [cytosol] + H2O [cytosol] + Spermidine [periplasm] => ADP [cytosol] + H+ [cytosol] + phosphate [cytosol] + Spermidine [cytosol] | several | 3.6.3.31 | - | -
Sulfinpyrazone Glucuronide diffusion extracellular to periplasm | Sulfinpyrazone Glucuronide [extracellular space] <=> Sulfinpyrazone Glucuronide [periplasm] | several | - | - | -
Glucuronate transport in via proton symport Sulfinpyrazone Glucuronide, periplasmatic | H+ [periplasm] + Sulfinpyrazone Glucuronide [periplasm] => H+ [cytosol] + Sulfinpyrazone Glucuronide [cytosol] | several | - | - | -
Sulfinpyrazone Sulfone Glucuronide diffusion extracellular to periplasm | Sulfinpyrazone Sulfone Glucuronide [extracellular space] <=> Sulfinpyrazone Sulfone Glucuronide [periplasm] | several | - | - | -
Glucuronate transport in via proton symport Sulfinpyrazone Sulfone Glucuronide, periplasmatic | H+ [periplasm] + Sulfinpyrazone Sulfone Glucuronide [periplasm] => H+ [cytosol] + Sulfinpyrazone Sulfone Glucuronide [cytosol] | several | - | - | -
beta-glucuronidase reaction product export Sulfinpyrazone Sulfone, periplasmatic | Sulfinpyrazone Sulfone [cytosol] => Sulfinpyrazone Sulfone [periplasm] | several | - | - | -
Sulfinpyrazone Sulfone diffusion extracellular to periplasm | Sulfinpyrazone Sulfone [extracellular space] <=> Sulfinpyrazone Sulfone [periplasm] | several | - | - | -
beta-glucuronidase reaction product export Sulfinpyrazone, periplasmatic | Sulfinpyrazone [cytosol] => Sulfinpyrazone [periplasm] | several | - | - | -
Sulfinpyrazone diffusion extracellular to periplasm | Sulfinpyrazone [extracellular space] <=> Sulfinpyrazone [periplasm] | several | - | - | -
Sitagliptin M3 (Ether Glucuronide Conjugate Of A Hydroxylated Derivative) diffusion extracellular to periplasm | Sitagliptin M3 (Ether Glucuronide Conjugate Of A Hydroxylated Derivative) [extracellular space] <=> Sitagliptin M3 (Ether Glucuronide Conjugate Of A Hydroxylated Derivative) [periplasm] | several | - | - | -
Glucuronate transport in via proton symport Sitagliptin M3 (Ether Glucuronide Conjugate Of A Hydroxylated Derivative), periplasm... <Preview truncated at 128 characters> | H+ [periplasm] + Sitagliptin M3 (Ether Glucuronide Conjugate Of A Hydroxylated Derivative) [periplasm] => H+ [cytosol] + Sitagliptin M3 (Ether Glucuronide Conjugate Of A Hydroxylated Derivative) [cytosol] | several | - | - | -
Sitagliptin M4 (N-Carbomyl Glucuronide Conjugate) diffusion extracellular to periplasm | Sitagliptin M4 (N-Carbomyl Glucuronide Conjugate) [extracellular space] <=> Sitagliptin M4 (N-Carbomyl Glucuronide Conjugate) [periplasm] | several | - | - | -
Glucuronate transport in via proton symport Sitagliptin M4 (N-Carbomyl Glucuronide Conjugate), periplasmatic | H+ [periplasm] + Sitagliptin M4 (N-Carbomyl Glucuronide Conjugate) [periplasm] => H+ [cytosol] + Sitagliptin M4 (N-Carbomyl Glucuronide Conjugate) [cytosol] | several | - | - | -
beta-glucuronidase reaction product export Sitagliptin, periplasmatic | Sitagliptin [cytosol] => Sitagliptin [periplasm] | several | - | - | -
Sitagliptin diffusion extracellular to periplasm | Sitagliptin [extracellular space] <=> Sitagliptin [periplasm] | several | - | - | -
Stachyose diffusion extracellular to periplasm | Stachyose [extracellular space] <=> Stachyose [periplasm] | several | - | - | -
stachyose transport via ABC system (import), periplasmatic | ATP [cytosol] + H2O [cytosol] + Stachyose [periplasm] => ADP [cytosol] + H+ [cytosol] + phosphate [cytosol] + Stachyose [cytosol] | several | - | - | -
Sucrose diffusion extracellular to periplasm | Sucrose [extracellular space] <=> Sucrose [periplasm] | several | - | - | -
sucrose transport via PEP:Pyr PTS, periplasmatic | Phosphoenolpyruvate [cytosol] + Sucrose [periplasm] => Pyruvate [cytosol] + Sucrose 6-phosphate [cytosol] | several | - | - | -
sulfoacetate diffusion extracellular to periplasm | sulfoacetate [extracellular space] <=> sulfoacetate [periplasm] | several | - | - | -
sulfoacetate transport via ABC system, periplasmatic | ATP [cytosol] + H2O [cytosol] + sulfoacetate [periplasm] => ADP [cytosol] + H+ [cytosol] + phosphate [cytosol] + sulfoacetate [cytosol] | several | - | - | -
S-4-Hydroxywarfarin Glucuronate diffusion extracellular to periplasm | S-4-Hydroxywarfarin Glucuronate [extracellular space] <=> S-4-Hydroxywarfarin Glucuronate [periplasm] | several | - | - | -
Glucuronate transport in via proton symport S-4-Hydroxywarfarin Glucuronate, periplasmatic | S-4-Hydroxywarfarin Glucuronate [periplasm] + H+ [periplasm] => S-4-Hydroxywarfarin Glucuronate [cytosol] + H+ [cytosol] | several | - | - | -
beta-glucuronidase reaction product export S-4-Hydroxywarfarin, periplasmatic | S-4-Hydroxywarfarin [cytosol] => S-4-Hydroxywarfarin [periplasm] | several | - | - | -
S-4-Hydroxywarfarin diffusion extracellular to periplasm | S-4-Hydroxywarfarin [extracellular space] <=> S-4-Hydroxywarfarin [periplasm] | several | - | - | -
S-6-Hydroxywarfarin Glucuronate diffusion extracellular to periplasm | S-6-Hydroxywarfarin Glucuronate [extracellular space] <=> S-6-Hydroxywarfarin Glucuronate [periplasm] | several | - | - | -
Glucuronate transport in via proton symport S-6-Hydroxywarfarin Glucuronate, periplasmatic | S-6-Hydroxywarfarin Glucuronate [periplasm] + H+ [periplasm] => S-6-Hydroxywarfarin Glucuronate [cytosol] + H+ [cytosol] | several | - | - | -
beta-glucuronidase reaction product export S-6-Hydroxywarfarin, periplasmatic | S-6-Hydroxywarfarin [cytosol] => S-6-Hydroxywarfarin [periplasm] | several | - | - | -
S-6-Hydroxywarfarin diffusion extracellular to periplasm | S-6-Hydroxywarfarin [extracellular space] <=> S-6-Hydroxywarfarin [periplasm] | several | - | - | -
D-Tagaturonate diffusion extracellular to periplasm | D-Tagaturonate [extracellular space] <=> D-Tagaturonate [periplasm] | several | - | - | -
D-Tagaturonate transport via ABC system, periplasmatic | ATP [cytosol] + H2O [cytosol] + D-Tagaturonate [periplasm] => ADP [cytosol] + H+ [cytosol] + phosphate [cytosol] + D-Tagaturonate [cytosol] | several | - | - | -
N-(2-Methyl-3-Chlorophenyl)-Anthranilic Acid diffusion extracellular to periplasm | N-(2-Methyl-3-Chlorophenyl)-Anthranilic Acid [extracellular space] <=> N-(2-Methyl-3-Chlorophenyl)-Anthranilic Acid [periplasm] | several | - | - | -
Glucuronate transport in via proton symport N-(2-Methyl-3-Chlorophenyl)-Anthranilic Acid, periplasmatic | H+ [periplasm] + N-(2-Methyl-3-Chlorophenyl)-Anthranilic Acid [periplasm] => H+ [cytosol] + N-(2-Methyl-3-Chlorophenyl)-Anthranilic Acid [cytosol] | several | - | - | -
Taurine diffusion extracellular to periplasm | Taurine [extracellular space] <=> Taurine [periplasm] | several | - | - | -
taurine transport via ABC system, periplasmatic | ATP [cytosol] + H2O [cytosol] + Taurine [periplasm] => ADP [cytosol] + H+ [cytosol] + phosphate [cytosol] + Taurine [cytosol] | several | 3.6.3.36 | - | -
Taurocholate diffusion extracellular to periplasm | taurocholate [extracellular space] <=> taurocholate [periplasm] | several | - | - | -
taurochenodeoxycholate diffusion extracellular to periplasm | taurochenodeoxycholate [extracellular space] <=> taurochenodeoxycholate [periplasm] | several | - | - | -
Taurodeoxycholic acid diffusion extracellular to periplasm | Taurodeoxycholic acid [extracellular space] <=> Taurodeoxycholic acid [periplasm] | several | - | - | -
Troglitazone Glucuronide diffusion extracellular to periplasm | Troglitazone Glucuronide [extracellular space] <=> Troglitazone Glucuronide [periplasm] | several | - | - | -
Glucuronate transport in via proton symport Troglitazone Glucuronide, periplasmatic | H+ [periplasm] + Troglitazone Glucuronide [periplasm] => H+ [cytosol] + Troglitazone Glucuronide [cytosol] | several | - | - | -
beta-glucuronidase reaction product export Troglitazone, periplasmatic | Troglitazone [cytosol] => Troglitazone [periplasm] | several | - | - | -
Troglitazone diffusion extracellular to periplasm | Troglitazone [extracellular space] <=> Troglitazone [periplasm] | several | - | - | -
Tetrahydrofolate secretion, periplasmatic | 5,6,7,8-Tetrahydrofolate [cytosol] => 5,6,7,8-Tetrahydrofolate [periplasm] | several | - | - | -
5,6,7,8-Tetrahydrofolate diffusion extracellular to periplasm | 5,6,7,8-Tetrahydrofolate [extracellular space] <=> 5,6,7,8-Tetrahydrofolate [periplasm] | several | - | - | -
Thiamin diffusion extracellular to periplasm | Thiamin [extracellular space] <=> Thiamin [periplasm] | several | - | - | -
thiamine transport via ABC system, periplasmatic | ATP [cytosol] + H2O [cytosol] + Thiamin [periplasm] => ADP [cytosol] + H+ [cytosol] + phosphate [cytosol] + Thiamin [cytosol] | several | - | - | -
Thiamine Transport in via Proton Antiport, periplasmatic | H+ [cytosol] + Thiamin [periplasm] <=> H+ [periplasm] + Thiamin [cytosol] | several | - | - | -
L-threonine diffusion extracellular to periplasm | L-threonine [extracellular space] <=> L-threonine [periplasm] | several | - | - | -
L-threonine reversible transport via proton symport, periplasmatic | H+ [periplasm] + L-threonine [periplasm] <=> H+ [cytosol] + L-threonine [cytosol] | several | - | - | -
beta-glucuronidase reaction product export thiomethyl-sulphoxide-conjugate-acetaminophen, periplasmatic | thiomethyl-sulphoxide-conjugate-acetaminophen [cytosol] => thiomethyl-sulphoxide-conjugate-acetaminophen [periplasm] | several | - | - | -
thiomethyl-sulphoxide-conjugate-acetaminophen diffusion extracellular to periplasm | thiomethyl-sulphoxide-conjugate-acetaminophen [extracellular space] <=> thiomethyl-sulphoxide-conjugate-acetaminophen [periplasm] | several | - | - | -
Thymidine diffusion extracellular to periplasm | Thymidine [extracellular space] <=> Thymidine [periplasm] | several | - | - | -
Thymidine Transport in via Proton Symport Reversible, periplasmatic | H+ [periplasm] + Thymidine [periplasm] <=> H+ [cytosol] + Thymidine [cytosol] | several | - | - | -
beta-glucuronidase reaction product export Tolfenamic Acid 1A, periplasmatic | Tolfenamic Acid 1A [cytosol] => Tolfenamic Acid 1A [periplasm] | several | - | - | -
Tolfenamic Acid 1A diffusion extracellular to periplasm | Tolfenamic Acid 1A [extracellular space] <=> Tolfenamic Acid 1A [periplasm] | several | - | - | -
beta-glucuronidase reaction product export Tolfenamic Acid 1B, periplasmatic | Tolfenamic Acid 1B [cytosol] => Tolfenamic Acid 1B [periplasm] | several | - | - | -
Tolfenamic Acid 1B diffusion extracellular to periplasm | Tolfenamic Acid 1B [extracellular space] <=> Tolfenamic Acid 1B [periplasm] | several | - | - | -
beta-glucuronidase reaction product export Tolfenamic Acid 1X, periplasmatic | Tolfenamic Acid 1X [cytosol] => Tolfenamic Acid 1X [periplasm] | several | - | - | -
Tolfenamic Acid 1X diffusion extracellular to periplasm | Tolfenamic Acid 1X [extracellular space] <=> Tolfenamic Acid 1X [periplasm] | several | - | - | -
beta-glucuronidase reaction product export Tolfenamic Acid 2A, periplasmatic | Tolfenamic Acid 2A [cytosol] => Tolfenamic Acid 2A [periplasm] | several | - | - | -
Tolfenamic Acid 2A diffusion extracellular to periplasm | Tolfenamic Acid 2A [extracellular space] <=> Tolfenamic Acid 2A [periplasm] | several | - | - | -
beta-glucuronidase reaction product export Tolfenamic Acid 2, periplasmatic | Tolfenamic Acid 2 [cytosol] => Tolfenamic Acid 2 [periplasm] | several | - | - | -
Tolfenamic Acid 2 diffusion extracellular to periplasm | Tolfenamic Acid 2 [extracellular space] <=> Tolfenamic Acid 2 [periplasm] | several | - | - | -
beta-glucuronidase reaction product export Tolfenamic Acid 3, periplasmatic | Tolfenamic Acid 3 [cytosol] => Tolfenamic Acid 3 [periplasm] | several | - | - | -
Tolfenamic Acid 3 diffusion extracellular to periplasm | Tolfenamic Acid 3 [extracellular space] <=> Tolfenamic Acid 3 [periplasm] | several | - | - | -
beta-glucuronidase reaction product export Tolfenamic Acid 4, periplasmatic | Tolfenamic Acid 4 [cytosol] => Tolfenamic Acid 4 [periplasm] | several | - | - | -
Tolfenamic Acid 4 diffusion extracellular to periplasm | Tolfenamic Acid 4 [extracellular space] <=> Tolfenamic Acid 4 [periplasm] | several | - | - | -
N-(2-Hydroxymethyl-3-Chlorophenyl)-Anthranilic Acid  diffusion extracellular to periplasm | N-(2-Hydroxymethyl-3-Chlorophenyl)-Anthranilic Acid [extracellular space] <=> N-(2-Hydroxymethyl-3-Chlorophenyl)-Anthranilic Acid [periplasm] | several | - | - | -
Glucuronate transport in via proton symport N-(2-Hydroxymethyl-3-Chlorophenyl)-Anthranilic Acid, periplasmatic | H+ [periplasm] + N-(2-Hydroxymethyl-3-Chlorophenyl)-Anthranilic Acid [periplasm] => H+ [cytosol] + N-(2-Hydroxymethyl-3-Chlorophenyl)-Anthranilic Acid [cytosol] | several | - | - | -
N-(2-Hydroxymethyl-3-Chloro-4-Hydroxyphenyl)-Anthranilic Acid  diffusion extracellular to periplasm | N-(2-Hydroxymethyl-3-Chloro-4-Hydroxyphenyl)-Anthranilic Acid [extracellular space] <=> N-(2-Hydroxymethyl-3-Chloro-4-Hydroxyphenyl)-Anthranilic Acid [periplasm] | several | - | - | -
Glucuronate transport in via proton symport N-(2-Hydroxymethyl-3-Chloro-4-Hydroxyphenyl)-Anthranilic Acid, periplasmatic | H+ [periplasm] + N-(2-Hydroxymethyl-3-Chloro-4-Hydroxyphenyl)-Anthranilic Acid [periplasm] => H+ [cytosol] + N-(2-Hydroxymethyl-3-Chloro-4-Hydroxyphenyl)-Anthranilic Acid [cytosol] | several | - | - | -
N-(2-Formyl-3-Chlorophenyl) Anthranilic Acid  diffusion extracellular to periplasm | N-(2-Formyl-3-Chlorophenyl) Anthranilic Acid [extracellular space] <=> N-(2-Formyl-3-Chlorophenyl) Anthranilic Acid [periplasm] | several | - | - | -
Glucuronate transport in via proton symport N-(2-Formyl-3-Chlorophenyl) Anthranilic Acid, periplasmatic | H+ [periplasm] + N-(2-Formyl-3-Chlorophenyl) Anthranilic Acid [periplasm] => H+ [cytosol] + N-(2-Formyl-3-Chlorophenyl) Anthranilic Acid [cytosol] | several | - | - | -
Tolfenamic Acid M4A diffusion extracellular to periplasm | Tolfenamic Acid M4A [extracellular space] <=> Tolfenamic Acid M4A [periplasm] | several | - | - | -
Glucuronate transport in via proton symport Tolfenamic Acid M4A, periplasmatic | H+ [periplasm] + Tolfenamic Acid M4A [periplasm] => H+ [cytosol] + Tolfenamic Acid M4A [cytosol] | several | - | - | -
N-(2-Methyl-3- Chloro-4-Hydroxyphenyl)-Anthranilic Acid  diffusion extracellular to periplasm | N-(2-Methyl-3- Chloro-4-Hydroxyphenyl)-Anthranilic Acid [extracellular space] <=> N-(2-Methyl-3- Chloro-4-Hydroxyphenyl)-Anthranilic Acid [periplasm] | several | - | - | -
Glucuronate transport in via proton symport N-(2-Methyl-3- Chloro-4-Hydroxyphenyl)-Anthranilic Acid, periplasmatic | H+ [periplasm] + N-(2-Methyl-3- Chloro-4-Hydroxyphenyl)-Anthranilic Acid [periplasm] => H+ [cytosol] + N-(2-Methyl-3- Chloro-4-Hydroxyphenyl)-Anthranilic Acid [cytosol] | several | - | - | -
Tolfenamic Acid M5A diffusion extracellular to periplasm | Tolfenamic Acid M5A [extracellular space] <=> Tolfenamic Acid M5A [periplasm] | several | - | - | -
Glucuronate transport in via proton symport Tolfenamic Acid M5A, periplasmatic | H+ [periplasm] + Tolfenamic Acid M5A [periplasm] => H+ [cytosol] + Tolfenamic Acid M5A [cytosol] | several | - | - | -
Tolfenamic Acid M5B diffusion extracellular to periplasm | Tolfenamic Acid M5B [extracellular space] <=> Tolfenamic Acid M5B [periplasm] | several | - | - | -
Glucuronate transport in via proton symport Tolfenamic Acid M5B, periplasmatic | H+ [periplasm] + Tolfenamic Acid M5B [periplasm] => H+ [cytosol] + Tolfenamic Acid M5B [cytosol] | several | - | - | -
N-(2-Methyl-3-Chloro-5-Hydroxyphenyl)-Anthranilic Acid  diffusion extracellular to periplasm | N-(2-Methyl-3-Chloro-5-Hydroxyphenyl)-Anthranilic Acid [extracellular space] <=> N-(2-Methyl-3-Chloro-5-Hydroxyphenyl)-Anthranilic Acid [periplasm] | several | - | - | -
Glucuronate transport in via proton symport N-(2-Methyl-3-Chloro-5-Hydroxyphenyl)-Anthranilic Acid, periplasmatic | H+ [periplasm] + N-(2-Methyl-3-Chloro-5-Hydroxyphenyl)-Anthranilic Acid [periplasm] => H+ [cytosol] + N-(2-Methyl-3-Chloro-5-Hydroxyphenyl)-Anthranilic Acid [cytosol] | several | - | - | -
beta-glucuronidase reaction product export N-(2-Methyl-3-Chloro-5-Hydroxyphenyl)-Anthranilic Acid, periplasmatic | N-(2-Methyl-3-Chloro-5-Hydroxyphenyl)-Anthranilic Acid [cytosol] => N-(2-Methyl-3-Chloro-5-Hydroxyphenyl)-Anthranilic Acid [periplasm] | several | - | - | -
N-(2-Carboxy-3-Chlorophenyl)-Anthranilic Acid  diffusion extracellular to periplasm | N-(2-Carboxy-3-Chlorophenyl)-Anthranilic Acid [extracellular space] <=> N-(2-Carboxy-3-Chlorophenyl)-Anthranilic Acid [periplasm] | several | - | - | -
Glucuronate transport in via proton symport N-(2-Carboxy-3-Chlorophenyl)-Anthranilic Acid, periplasmatic | H+ [periplasm] + N-(2-Carboxy-3-Chlorophenyl)-Anthranilic Acid [periplasm] => H+ [cytosol] + N-(2-Carboxy-3-Chlorophenyl)-Anthranilic Acid [cytosol] | several | - | - | -
N-(2-Methyl-3-Chloro-4-Metoxyphenyl)-Anthranilic Acid  diffusion extracellular to periplasm | N-(2-Methyl-3-Chloro-4-Metoxyphenyl)-Anthranilic Acid [extracellular space] <=> N-(2-Methyl-3-Chloro-4-Metoxyphenyl)-Anthranilic Acid [periplasm] | several | - | - | -
Glucuronate transport in via proton symport N-(2-Methyl-3-Chloro-4-Metoxyphenyl)-Anthranilic Acid, periplasmatic | H+ [periplasm] + N-(2-Methyl-3-Chloro-4-Metoxyphenyl)-Anthranilic Acid [periplasm] => H+ [cytosol] + N-(2-Methyl-3-Chloro-4-Metoxyphenyl)-Anthranilic Acid [cytosol] | several | - | - | -
beta-glucuronidase reaction product export Tolfenamic Acid, periplasmatic | Tolfenamic Acid [cytosol] => Tolfenamic Acid [periplasm] | several | - | - | -
Tolfenamic Acid diffusion extracellular to periplasm | Tolfenamic Acid [extracellular space] <=> Tolfenamic Acid [periplasm] | several | - | - | -
Telmisartan Glucuronide diffusion extracellular to periplasm | Telmisartan Glucuronide [extracellular space] <=> Telmisartan Glucuronide [periplasm] | several | - | - | -
Glucuronate transport in via proton symport Telmisartan Glucuronide, periplasmatic | H+ [periplasm] + Telmisartan Glucuronide [periplasm] => H+ [cytosol] + Telmisartan Glucuronide [cytosol] | several | - | - | -
beta-glucuronidase reaction product export Telmisartan, periplasmatic | Telmisartan [cytosol] => Telmisartan [periplasm] | several | - | - | -
Telmisartan diffusion extracellular to periplasm | Telmisartan [extracellular space] <=> Telmisartan [periplasm] | several | - | - | -
beta-glucuronidase reaction product export thiomethyl-conjugate-acetaminophen, periplasmatic | thiomethyl-conjugate-acetaminophen [cytosol] => thiomethyl-conjugate-acetaminophen [periplasm] | several | - | - | -
thiomethyl-conjugate-acetaminophen diffusion extracellular to periplasm | thiomethyl-conjugate-acetaminophen [extracellular space] <=> thiomethyl-conjugate-acetaminophen [periplasm] | several | - | - | -
Trimethylamine N-oxide diffusion extracellular to periplasm | Trimethylamine N-oxide [extracellular space] <=> Trimethylamine N-oxide [periplasm] | several | - | - | -
trimethylamine diffusion extracellular to periplasm | trimethylamine [extracellular space] <=> trimethylamine [periplasm] | several | - | - | -
Tolcapone N-Acetyl Amino Glucuronide diffusion extracellular to periplasm | Tolcapone N-Acetyl Amino Glucuronide [extracellular space] <=> Tolcapone N-Acetyl Amino Glucuronide [periplasm] | several | - | - | -
Glucuronate transport in via proton symport Tolcapone N-Acetyl Amino Glucuronide, periplasmatic | H+ [periplasm] + Tolcapone N-Acetyl Amino Glucuronide [periplasm] => H+ [cytosol] + Tolcapone N-Acetyl Amino Glucuronide [cytosol] | several | - | - | -
beta-glucuronidase reaction product export Tolcapone N-Acetyl Amino Metabolite, periplasmatic | Tolcapone N-Acetyl Amino Metabolite [cytosol] => Tolcapone N-Acetyl Amino Metabolite [periplasm] | several | - | - | -
Tolcapone N-Acetyl Amino Metabolite diffusion extracellular to periplasm | Tolcapone N-Acetyl Amino Metabolite [extracellular space] <=> Tolcapone N-Acetyl Amino Metabolite [periplasm] | several | - | - | -
Tolcapone Amine Glucuronide diffusion extracellular to periplasm | Tolcapone Amine Glucuronide [extracellular space] <=> Tolcapone Amine Glucuronide [periplasm] | several | - | - | -
Glucuronate transport in via proton symport Tolcapone Amine Glucuronide, periplasmatic | H+ [periplasm] + Tolcapone Amine Glucuronide [periplasm] => H+ [cytosol] + Tolcapone Amine Glucuronide [cytosol] | several | - | - | -
beta-glucuronidase reaction product export Tolcapone Amine Derivative, periplasmatic | Tolcapone Amine Derivative [cytosol] => Tolcapone Amine Derivative [periplasm] | several | - | - | -
Tolcapone Amine Derivative diffusion extracellular to periplasm | Tolcapone Amine Derivative [extracellular space] <=> Tolcapone Amine Derivative [periplasm] | several | - | - | -
Tolcapone 3-Beta-D-Glucuronide diffusion extracellular to periplasm | Tolcapone 3-Beta-D-Glucuronide [extracellular space] <=> Tolcapone 3-Beta-D-Glucuronide [periplasm] | several | - | - | -
Glucuronate transport in via proton symport Tolcapone 3-Beta-D-Glucuronide, periplasmatic | H+ [periplasm] + Tolcapone 3-Beta-D-Glucuronide [periplasm] => H+ [cytosol] + Tolcapone 3-Beta-D-Glucuronide [cytosol] | several | - | - | -
beta-glucuronidase reaction product export Tolcapone?Ñ?è, periplasmatic | Tolcapone [cytosol] => Tolcapone [periplasm] | several | - | - | -
Tolcapone?Ñ?è diffusion extracellular to periplasm | Tolcapone [extracellular space] <=> Tolcapone [periplasm] | several | - | - | -
beta-glucuronidase reaction product export Tempol Hydroxylamine, periplasmatic | Tempol Hydroxylamine [cytosol] => Tempol Hydroxylamine [periplasm] | several | - | - | -
Tempol Hydroxylamine diffusion extracellular to periplasm | Tempol Hydroxylamine [extracellular space] <=> Tempol Hydroxylamine [periplasm] | several | - | - | -
Tempol 1-O-Glucuronide And 4-O-Glucoside diffusion extracellular to periplasm | Tempol 1-O-Glucuronide And 4-O-Glucoside [extracellular space] <=> Tempol 1-O-Glucuronide And 4-O-Glucoside [periplasm] | several | - | - | -
Glucuronate transport in via proton symport Tempol 1-O-Glucuronide And 4-O-Glucoside, periplasmatic | H+ [periplasm] + Tempol 1-O-Glucuronide And 4-O-Glucoside [periplasm] => H+ [cytosol] + Tempol 1-O-Glucuronide And 4-O-Glucoside [cytosol] | several | - | - | -
Tempol 4-O-Glucuronide diffusion extracellular to periplasm | Tempol 4-O-Glucuronide [extracellular space] <=> Tempol 4-O-Glucuronide [periplasm] | several | - | - | -
Glucuronate transport in via proton symport Tempol 4-O-Glucuronide, periplasmatic | H+ [periplasm] + Tempol 4-O-Glucuronide [periplasm] => H+ [cytosol] + Tempol 4-O-Glucuronide [cytosol] | several | - | - | -
beta-glucuronidase reaction product export Tempol 4-O-Glucoside, periplasmatic | Tempol 4-O-Glucoside [cytosol] => Tempol 4-O-Glucoside [periplasm] | several | - | - | -
Tempol 4-O-Glucoside diffusion extracellular to periplasm | Tempol 4-O-Glucoside [extracellular space] <=> Tempol 4-O-Glucoside [periplasm] | several | - | - | -
Trehalose diffusion extracellular to periplasm | Trehalose [extracellular space] <=> Trehalose [periplasm] | several | - | - | -
trehalose transport via PEP:Pyr PTS, periplasmatic | Phosphoenolpyruvate [cytosol] + Trehalose [periplasm] => Pyruvate [cytosol] + alpha,alpha-Trehalose 6-phosphate [cytosol] | several | 2.7.1.69 | - | -
L-tryptophan diffusion extracellular to periplasm | L-tryptophan [extracellular space] <=> L-tryptophan [periplasm] | several | - | - | -
L-tryptophan reversible transport via proton symport, periplasmatic | H+ [periplasm] + L-tryptophan [periplasm] <=> H+ [cytosol] + L-tryptophan [cytosol] | several | - | - | -
thiomethyl-sulphoxide-acetaminophen-glucuronide diffusion extracellular to periplasm | thiomethyl-sulphoxide-acetaminophen-glucuronide [extracellular space] <=> thiomethyl-sulphoxide-acetaminophen-glucuronide [periplasm] | several | - | - | -
Glucuronate transport in via proton symport thiomethyl-sulphoxide-acetaminophen-glucuronide, periplasmatic | H+ [periplasm] + thiomethyl-sulphoxide-acetaminophen-glucuronide [periplasm] => H+ [cytosol] + thiomethyl-sulphoxide-acetaminophen-glucuronide [cytosol] | several | - | - | -
thiosulfate(2-) diffusion extracellular to periplasm | thiosulfate(2-) [extracellular space] <=> thiosulfate(2-) [periplasm] | several | - | - | -
thiosulfate transport via ABC system, periplasmatic | ATP [cytosol] + H2O [cytosol] + thiosulfate(2-) [periplasm] => ADP [cytosol] + H+ [cytosol] + phosphate [cytosol] + thiosulfate(2-) [cytosol] | several | 3.6.3.25 | - | -
tetradecanoate (n-C14:0) diffusion extracellular to periplasm | tetradecanoate (n-C14:0) [extracellular space] <=> tetradecanoate (n-C14:0) [periplasm] | several | - | - | -
Tetradecanoate transport via proton symport, periplasmatic | H+ [periplasm] + tetradecanoate (n-C14:0) [periplasm] => H+ [cytosol] + tetradecanoate (n-C14:0) [cytosol] | several | - | - | -
L-tyrosine diffusion extracellular to periplasm | L-tyrosine [extracellular space] <=> L-tyrosine [periplasm] | several | - | - | -
L-tyrosine reversible transport via proton symport, periplasmatic | H+ [periplasm] + L-tyrosine [periplasm] <=> H+ [cytosol] + L-tyrosine [cytosol] | several | - | - | -
uracil diffusion extracellular to periplasm | uracil [extracellular space] <=> uracil [periplasm] | several | - | - | -
uracil transport in via proton symport, periplasmatic | H+ [periplasm] + uracil [periplasm] => H+ [cytosol] + uracil [cytosol] | several | - | - | -
Uridine diffusion extracellular to periplasm | Uridine [extracellular space] <=> Uridine [periplasm] | several | - | - | -
Uridine Transport in via Proton Symport Reversible, periplasmatic | H+ [periplasm] + Uridine [periplasm] <=> H+ [cytosol] + Uridine [cytosol] | several | - | - | -
L-valine diffusion extracellular to periplasm | L-valine [extracellular space] <=> L-valine [periplasm] | several | - | - | -
L-valine transport via ABC system, periplasmatic | ATP [cytosol] + H2O [cytosol] + L-valine [periplasm] => ADP [cytosol] + H+ [cytosol] + phosphate [cytosol] + L-valine [cytosol] | several | - | - | -
L-valine reversible transport via proton symport, periplasmatic | H+ [periplasm] + L-valine [periplasm] <=> H+ [cytosol] + L-valine [cytosol] | several | - | - | -
Xanthine diffusion extracellular to periplasm | Xanthine [extracellular space] <=> Xanthine [periplasm] | several | - | - | -
xanthine transport in via proton symport, periplasmatic | H+ [periplasm] + Xanthine [periplasm] => H+ [cytosol] + Xanthine [cytosol] | several | - | - | -
xanthosine diffusion extracellular to periplasm | xanthosine [extracellular space] <=> xanthosine [periplasm] | several | - | - | -
Xanthosine transport via proton symport (periplasm), periplasmatic | H+ [periplasm] + xanthosine [periplasm] <=> H+ [cytosol] + xanthosine [cytosol] | several | - | - | -
aldehydo-D-xylose diffusion extracellular to periplasm | aldehydo-D-xylose [extracellular space] <=> aldehydo-D-xylose [periplasm] | several | - | - | -
D-xylose transport via ABC system, periplasmatic | ATP [cytosol] + H2O [cytosol] + aldehydo-D-xylose [periplasm] => ADP [cytosol] + H+ [cytosol] + phosphate [cytosol] + aldehydo-D-xylose [cytosol] | several | - | - | -
D-Xylose Reversible Transport, periplasmatic | aldehydo-D-xylose [periplasm] <=> aldehydo-D-xylose [cytosol] | several | - | - | -
Zinc diffusion extracellular to periplasm | Zinc [extracellular space] <=> Zinc [periplasm] | several | - | - | -
zinc transport via ABC system, periplasmatic | ATP [cytosol] + H2O [cytosol] + Zinc [periplasm] => ADP [cytosol] + H+ [cytosol] + phosphate [cytosol] + Zinc [cytosol] | several | 3.6.3.5 | - | -

Subsystem: Transport, periplasmatic